One subsystem of GCF_000154205.1_ASM15420v1_genomic (zimmmermann-kogadeeva-group/GEMsembler), a genome-scale metabolic model of an organism or community that the file does not name: 6 reactions and 1 gene.

1. Cytidine aminohydrolase, EC 3.5.4.5, 3.5.4.14
   H+ + H2O + Cytidine → NH3 + Uridine  (cytosol)
   KEGG R01878; MetaNetX MNXR97039

2. Deoxyguanosine:orthophosphate ribosyltransferase, EC 2.4.2.1
   Phosphate + Deoxyguanosine ⇌ Guanine + deoxyribose-1-phosphate  (cytosol)
   Genes: NZ_DS362245.1_133491_134288
   KEGG R01969; MetaNetX MNXR103346

3. deoxyuridine:orthophosphate 2-deoxy-D-ribosyltransferase, EC 2.4.2.1
   Phosphate + Deoxyuridine ⇌ Uracil + deoxyribose-1-phosphate  (cytosol)
   Genes: NZ_DS362245.1_133491_134288
   KEGG R02484; MetaNetX MNXR97818

4. Deoxyinosine:orthophosphate ribosyltransferase, EC 2.4.2.1
   Phosphate + Deoxyinosine ⇌ HYXN + deoxyribose-1-phosphate  (cytosol)
   Genes: NZ_DS362245.1_133491_134288
   KEGG R02748; MetaNetX MNXR103348

5. Deoxycytidine aminohydrolase, EC 3.5.4.5, 3.5.4.14
   H+ + H2O + Deoxycytidine → NH3 + Deoxyuridine  (cytosol)
   KEGG R02485; MetaNetX MNXR97207

6. 5'-deoxy-5-fluorocytidine aminohydrolase, EC 3.5.4.5, 3.5.4.14
   H+ + H2O + 5'-Deoxy-5-fluorocytidine → NH3 + Doxifluridine  (cytosol)
   KEGG R08221; MetaNetX MNXR111785

Subsystem: pyrimidine deoxyribonucleosides degradation